One subsystem of Lactobacillus agilis strain UMNLA4 (Tjmoutinho/Lactobacillus), a genome-scale metabolic model of Ligilactobacillus agilis: 4 reactions and 4 genes.
The model file names no subsystems; reactions are grouped by the subsystem or pathway that their identifiers have in BiGG, VMH, KEGG or MetaCyc, so a group may be only a fragment of its pathway.

- H2O + Cys-Gly <=> Glycine + L-Cysteine in the cytosol. L-cysteinylglycine dipeptidase (EC 3.4.11.1, 3.4.11.2, 3.4.11.23), encoded by 1601_._13_._peg_._941 or 1601_._13_._peg_._244.
- ATP + L-Glutamate + L-Cysteine => ADP + Phosphate + H+ + gamma-Glutamylcysteine in the cytosol. L-Glutamate:L-cysteine gamma-ligase (ADP-forming) (EC 6.3.2.2), encoded by 1601_._13_._peg_._39.
- L-Glutamate + Cys-Gly => H2O + GSH in the cytosol. glutathione gamma-glutamylaminopeptidase (EC 2.3.2.2, 3.4.19.13), no gene assigned.
- 2 GSH + H2S2O3 <=> H+ + Sulfite + Oxidized glutathione + H2S in the cytosol. Thiosulfate:thiol sulfurtransferase (EC 2.8.1.3), encoded by 1601_._13_._peg_._1202.

Subsystem: Glutathione metabolism